AGORA2 Bacillus cereus LCT BC244: Terpenoid backbone biosynthesis
Organism: Bacillus cereus LCT BC244
18 reactions and 21 genes.

1. 1-deoxy-D-xylulose 5-phosphate synthase, EC 4.1.3.37
   Glyceraldehyde 3-phosphate + H+ + Pyruvate => CO2 + 1-deoxy-D-xylulose 5-phosphate  (cytosol)
   Genes: 1163722.3.737.peg

2. 1-deoxy-D-xylulose reductoisomerase, reversible, EC 1.1.1.267
   1-deoxy-D-xylulose 5-phosphate + H+ + NADPH <=> 2-C-methyl-D-erythritol 4-phosphate + NADP+  (cytosol)
   Genes: (UWI_RS0106085 or UWI_RS0108450) or (WP_000790362.1 or WP_000241768.1)

3. 2-C-methyl-D-erythritol 4-phosphate cytidylyltransferase, EC 2.7.7.60
   2-C-methyl-D-erythritol 4-phosphate + CTP + H+ => 4-(cytidine 5-diphospho)-2-C-methyl-D-erythritol + Diphosphate  (cytosol)
   Genes: WP_000288304.1 or UWI_RS0100040

4. 4-(cytidine 5-diphospho)-2-C-methyl-D-erythritol kinase, EC 2.7.1.148
   4-(cytidine 5-diphospho)-2-C-methyl-D-erythritol + ATP => 2-phospho-4-(cytidine 5-diphospho)-2-C-methyl-D-erythritol + ADP + H+  (cytosol)
   Genes: UWI_RS0120845

5. 2-C-methyl-D-erythritol 2,4-cyclodiphosphate synthase, EC 4.6.1.12
   2-phospho-4-(cytidine 5-diphospho)-2-C-methyl-D-erythritol => 2-C-methyl-D-erythritol 2,4-cyclodiphosphate + CMP  (cytosol)
   Genes: WP_000488385.1 or UWI_RS0100045

6. 2C-methyl-D-erythritol 2,4 cyclodiphosphate dehydratase, EC 1.17.7.1
   2-C-methyl-D-erythritol 2,4-cyclodiphosphate + NADH => 1-hydroxy-2-methyl-2-(E)-butenyl 4-diphosphate + H2O + NAD+  (cytosol)
   Genes: UWI_RS0103705

7. 1-hydroxy-2-methyl-2-(E)-butenyl 4-diphosphate reductase (dmpp), EC 1.17.1.2
   1-hydroxy-2-methyl-2-(E)-butenyl 4-diphosphate + H+ + NADH => Dimethylallyl diphosphate + H2O + NAD+  (cytosol)
   Genes: UWI_RS0103660 or WP_000706669.1

8. 4-hydroxy-3-methylbut-2-enyl diphosphate reductase (NADP), reversible, EC 1.17.1.2
   1-hydroxy-2-methyl-2-(E)-butenyl 4-diphosphate + H+ + NADPH <=> Dimethylallyl diphosphate + H2O + NADP+  (cytosol)
   Genes: WP_000706669.1 or UWI_RS0103660

9. dimethylallyl-diphosphate:leachianone-G 2-dimethylallyltransferase
   Dimethylallyl diphosphate + Leachianone G <=> Diphosphate + Sophoraflavanone G  (cytosol)
   Genes: UWI_RS0106665

10. dimethylallyl-diphosphate:naringenin 8-dimethylallyltransferase
   Dimethylallyl diphosphate + Naringenin <=> Flavaprenin + Diphosphate  (cytosol)
   Genes: UWI_RS0100600 or WP_000536359.1 or UWI_RS0109205

11. 1-hydroxy-2-methyl-2-(E)-butenyl 4-diphosphate reductase (ipdp), EC 1.17.1.2
   1-hydroxy-2-methyl-2-(E)-butenyl 4-diphosphate + H+ + NADH => H2O + Isopentenyl diphosphate + NAD+  (cytosol)
   Genes: UWI_RS0103660 or WP_000706669.1

12. geranylgeranyltranstransferase, EC 2.5.1.81
   2-trans,6-trans,10-trans-geranylgeranyl diphosphate(3-) + Isopentenyl diphosphate => all-trans-Pentaprenyl diphosphate + Diphosphate  (cytosol)
   Genes: (UWI_RS0116620 or WP_000776082.1) or UWI_RS0116630

13. trans-pentaprenyltranstransferase, EC 2.5.1.90
   Isopentenyl diphosphate + all-trans-Pentaprenyl diphosphate => all-trans-Hexaprenyl diphosphate + Diphosphate  (cytosol)
   Genes: (UWI_RS0116620 or WP_000776082.1) or UWI_RS0116630

14. trans-hexaprenyltranstransferase, EC 2.5.1.30
   all-trans-Hexaprenyl diphosphate + Isopentenyl diphosphate => all-trans-Heptaprenyl diphosphate + Diphosphate  (cytosol)
   Genes: (UWI_RS0116620 or WP_000776082.1) and UWI_RS0116630

15. all-trans-Heptaprenyltransferase, EC 2.5.1.90
   all-trans-Heptaprenyl diphosphate + Isopentenyl diphosphate => all-trans-Octaprenyl diphosphate + Diphosphate  (cytosol)

16. prenyl transferase, EC 2.5.1.30
   Farnesyl diphosphate + 4 Isopentenyl diphosphate => all-trans-Heptaprenyl diphosphate + 4 Diphosphate  (cytosol)

17. isopentenyl-diphosphateNAD(P)+ oxidoreductase, EC 1.17.1.2
   1-hydroxy-2-methyl-2-(E)-butenyl 4-diphosphate + H+ + NADPH => H2O + Isopentenyl diphosphate + NADP+  (cytosol)
   Genes: WP_000706669.1 or UWI_RS0103660

18. S-prenyl-L-cysteine:oxygen oxidoreductase
   H2O + O2 + Prenyl-L-cysteine => L-cysteine + Hydrogen peroxide + Prenal  (cytosol)
   Genes: WP_001291872.1